Organism: Mus musculus
Category: Metabolic

## Summary
A triglyceride (TG, triacylglycerol, TAG, or triacylglyceride) is an ester derived from glycerol and three fatty acids. Triglycerides are the main constituents of body fat in humans and other animals, as well as vegetable fat. They are also present in the blood to enable the bidirectional transference of adipose fat and blood glucose from the liver, and are a major component of human skin oils (Wikipedia). De novo biosynthesis of triglycerides is also known as the phosphatidic acid pathway, and it is mainly associated with the liver and adipose tissue. All membrane-localized enzymes are coloured dark green in the image. First, dihydroxyacetone phosphate (or glycerone phosphate) from glycolysis is used by the cytosolic enzyme glycerol-3-phosphate dehydrogenase [NAD(+)] to synthesize sn-glycerol 3-phosphate. Second, the mitochondrial outer membrane enzyme glycerol-3-phosphate acyltransferase esterifies an acyl-group to the sn-1 position of sn-glycerol 3-phosphate to form 1-acyl-sn-glycerol 3-phosphate (lysophosphatidic acid or LPA). The next three steps are localized to the endoplasmic reticulum membrane. The enzyme 1-acyl-sn-glycerol-3-phosphate acyltransferase converts LPA into phosphatidic acid (1,2-diacyl-sn-glycerol 3-phosphate) by esterifying an acyl-group to the sn-2 position of the glycerol backbone. Next, magnesium-dependent phosphatidate phosphatase catalyzes the conversion of phosphatidic acid into diacylglycerol. Last, the enzyme diacylglycerol O-acyltransferase synthesizes triacylglycerol from diacylglycerol and a fatty acyl-CoA.

## Proteins
Diacylglycerol O-acyltransferase 1 (Dgat1, Q9Z2A7); Glycerol-3-phosphate acyltransferase 1, mitochondrial (Gpam, Q61586); Phosphatidate phosphatase LPIN1 (Lpin1, Q91ZP3); 1-acyl-sn-glycerol-3-phosphate acyltransferase beta (Agpat2, Q8K3K7); Glycerol-3-phosphate dehydrogenase [NAD(+)], cytoplasmic (Gpd1, P13707)

## Metabolites
Coenzyme A; DG(20:0/16:0/0:0); Dihydroxyacetone phosphate; Eicosanoyl-CoA; Glycerol 3-phosphate; Hydrogen Ion; Isoheneicosanoyl-CoA; LPA(20:0/0:0); NAD; NADH; PA(20:0/16:0); Palmityl-CoA; Phosphate; TG(20:0/16:0/i-21:0); Water

## Steps
1. NADH + Dihydroxyacetone phosphate + Hydrogen Ion => NAD + Glycerol 3-phosphate; catalyst: Glycerol-3-phosphate dehydrogenase [NAD(+)], cytoplasmic (Gpd1)
2. Eicosanoyl-CoA + Glycerol 3-phosphate => Coenzyme A + LPA(20:0/0:0); catalyst: Glycerol-3-phosphate acyltransferase 1, mitochondrial (Gpam)
3. Transport: LPA(20:0/0:0) [Mitochondrial Outer Membrane] => LPA(20:0/0:0) [Endoplasmic Reticulum Membrane]
4. LPA(20:0/0:0) + Palmityl-CoA => Coenzyme A + PA(20:0/16:0); catalyst: 1-acyl-sn-glycerol-3-phosphate acyltransferase beta (Agpat2)
5. Water + PA(20:0/16:0) => DG(20:0/16:0/0:0) + Phosphate; catalyst: Phosphatidate phosphatase LPIN1 (Lpin1)
6. DG(20:0/16:0/0:0) + Isoheneicosanoyl-CoA => Coenzyme A + TG(20:0/16:0/i-21:0); catalyst: Diacylglycerol O-acyltransferase 1 (Dgat1)

## Linked pathways
Glycolysis via Dihydroxyacetone phosphate

Pathway: De Novo Triacylglycerol Biosynthesis TG(20:0/16:0/i-21:0) (SMP0101856, PW102896)